Inorganic Sulfur Assimilation in Polaromonas sp. JS666
Subsystem of Polaromonas sp. JS666 SEED model (ModelSEED/ProjectNotebooks), a genome-scale metabolic model of Polaromonas sp. JS666. It holds 5 reactions and 5 genes.

- 3-phosphoadenylylsulfate + trdrd => Adenosine 3-5-bisphosphate + Sulfite + trdox in the cytosol. adenosine 3',5'-bisphosphate,sulfite:oxidized-thioredoxin oxidoreductase (EC 1.8.4.8), encoded by peg.3739.
- 3 NADPH + 4 H+ + Sulfite => 3 H2O + 3 NADP + H2S in the cytosol. hydrogen-sulfide:NADP+ oxidoreductase (EC 1.8.1.2), encoded by peg.3737.
- ATP + Sulfate + H+ <=> PPi + APS in the cytosol. ATP:sulfate adenylyltransferase (EC 2.7.7.4), encoded by (peg.3740) or (peg.3741).
- APS + trdrd => AMP + Sulfite + trdox in the cytosol. APSPTi (EC 1.8.4.10), encoded by peg.3739.
- NADP + H+ + Reducedferredoxin <=> NADPH + Oxidizedferredoxin in the cytosol. Ferredoxin:NADP+ oxidoreductase (EC 1.18.1.2), encoded by peg.4137.

Genes: peg.3739, peg.3740, peg.3741, peg.4137, peg.3737